Alternate Carbon source in an organism or community that the file does not name
Subsystem of MYb174 (Mvgnu/glyclact), a genome-scale metabolic model of an organism or community that the file does not name. It holds 3 reactions and 2 genes.
The model file names no subsystems; reactions are grouped by the subsystem or pathway that their identifiers have in BiGG, VMH, KEGG or MetaCyc, so a group may be only a fragment of its pathway.

- D Galactosamine C6H13NO5 [periplasm] + Phosphoenolpyruvate [cytosol] → D Galactosamine 6 phosphate C6H14NO8P [cytosol] + Pyruvate [cytosol]. D Galactosamine transport via PEPPyr  periplasm, encoded by ELFHFFJB_01191. MetaNetX MNXR99932.
- D Galactosamine 6 phosphate C6H14NO8P + H2O → Ammonium + D-Tagatose 6-phosphate in the cytosol. N Acetyl D Galactosamine 6 phosphate isomerase (EC 5.3.1.-), encoded by ELFHFFJB_03490. Rhea 47680, 47681; KEGG R08365; MetaNetX MNXR99931.
- H2O + Raffinose → D-Fructose + Melibiose in the periplasm. Raffinose hydrolase (EC 3.2.1.26), no gene assigned. MetaNetX MNXR143330.

Genes: ELFHFFJB_03490, ELFHFFJB_01191